A KEGG organism pathway
Organism: Paenibacillus polymyxa SC2 (Prokaryotes > Bacteria > Bacilli > Paenibacillus)
The steps and any description are KEGG's general ones. This genome's genes are matched to them by orthology.

[Reactions]
* UDP-N-acetyl-alpha-D-glucosamine => UDP-N-acetyl-3-(1-carboxyvinyl)-D-glucosamine. Phosphoenolpyruvate + UDP-N-acetyl-alpha-D-glucosamine <=> UDP-N-acetyl-3-(1-carboxyvinyl)-D-glucosamine + Orthophosphate (R00660, EC 2.5.1.7). Catalysed by UDP-N-acetylglucosamine 1-carboxyvinyltransferase: murZ (PPSC2_00700), murA3 (PPSC2_16595).
* UDP-N-acetyl-3-(1-carboxyvinyl)-D-glucosamine => UDP-N-acetylmuramate. UDP-N-acetylmuramate + NAD+ <=> UDP-N-acetyl-3-(1-carboxyvinyl)-D-glucosamine + NADH + H+ (R03191, EC 1.3.1.98). Catalysed by UDP-N-acetylmuramate dehydrogenase: murB (PPSC2_16600).
* UDP-N-acetylmuramate => UDP-N-acetylmuramoyl-L-alanine. ATP + UDP-N-acetylmuramate + L-Alanine <=> ADP + Orthophosphate + UDP-N-acetylmuramoyl-L-alanine (R03193, EC 6.3.2.8). Catalysed by UDP-N-acetylmuramate--alanine ligase: murC (PPSC2_19425), PPSC2_27940.
* UDP-N-acetylmuramoyl-L-alanine => UDP-N-acetylmuramoyl-L-alanyl-D-glutamate. ATP + UDP-N-acetylmuramoyl-L-alanine + D-Glutamate <=> ADP + Orthophosphate + UDP-N-acetylmuramoyl-L-alanyl-D-glutamate (R02783, EC 6.3.2.9). Catalysed by UDP-N-acetylmuramoylalanine--D-glutamate ligase: murD (PPSC2_16615).
* UDP-N-acetylmuramoyl-L-alanyl-gamma-D-glutamyl-L-lysine + D-Alanyl-D-alanine => UDPMurNAc(oyl-L-Ala-D-gamma-Glu-L-Lys-D-Ala-D-Ala). ATP + UDP-N-acetylmuramoyl-L-alanyl-gamma-D-glutamyl-L-lysine + D-Alanyl-D-alanine <=> ADP + Orthophosphate + UDPMurNAc(oyl-L-Ala-D-gamma-Glu-L-Lys-D-Ala-D-Ala) (R04573, EC 6.3.2.10). Catalysed by UDP-N-acetylmuramoyl-tripeptide--D-alanyl-D-alanine ligase: murF (PPSC2_16625).
* UDPMurNAc(oyl-L-Ala-D-gamma-Glu-L-Lys-D-Ala-D-Ala) + di-trans,poly-cis-Undecaprenyl phosphate => MurAc(oyl-L-Ala-D-gamma-Glu-L-Lys-D-Ala-D-Ala)-diphospho-undecaprenol. UDPMurNAc(oyl-L-Ala-D-gamma-Glu-L-Lys-D-Ala-D-Ala) + di-trans,poly-cis-Undecaprenyl phosphate <=> UMP + MurAc(oyl-L-Ala-D-gamma-Glu-L-Lys-D-Ala-D-Ala)-diphospho-undecaprenol (R05629, EC 2.7.8.13). Catalysed by phospho-N-acetylmuramoyl-pentapeptide-transferase: mraY (PPSC2_16620).
* MurAc(oyl-L-Ala-D-gamma-Glu-L-Lys-D-Ala-D-Ala)-diphospho-undecaprenol => Undecaprenyl-diphospho-N-acetylmuramoyl-(N-acetylglucosamine)-L-alanyl-gamma-D-glutamyl-L-lysyl-D-alanyl-D-alanine. MurAc(oyl-L-Ala-D-gamma-Glu-L-Lys-D-Ala-D-Ala)-diphospho-undecaprenol + UDP-N-acetyl-alpha-D-glucosamine <=> Undecaprenyl-diphospho-N-acetylmuramoyl-(N-acetylglucosamine)-L-alanyl-gamma-D-glutamyl-L-lysyl-D-alanyl-D-alanine + UDP (R05662, EC 2.4.1.227). Catalysed by UDP-N-acetylglucosamine--N-acetylmuramyl-(pentapeptide) pyrophosphoryl-undecaprenol N-acetylglucosamine transferase: murG1 (PPSC2_02885), murG3 (PPSC2_16605).
* UDP-N-acetylmuramoyl-L-alanyl-D-glutamate => UDP-N-acetylmuramoyl-L-alanyl-gamma-D-glutamyl-meso-2,6-diaminopimelate. ATP + UDP-N-acetylmuramoyl-L-alanyl-D-glutamate + meso-2,6-Diaminoheptanedioate <=> ADP + Orthophosphate + UDP-N-acetylmuramoyl-L-alanyl-gamma-D-glutamyl-meso-2,6-diaminopimelate (R02788, EC 6.3.2.13). Catalysed by UDP-N-acetylmuramoyl-L-alanyl-D-glutamate--2,6-diaminopimelate ligase: murE (PPSC2_16630).
* UDP-N-acetylmuramoyl-L-alanyl-gamma-D-glutamyl-meso-2,6-diaminopimelate + D-Alanyl-D-alanine => UDP-N-acetylmuramoyl-L-alanyl-D-glutamyl-6-carboxy-L-lysyl-D-alanyl-D-alanine. ATP + UDP-N-acetylmuramoyl-L-alanyl-gamma-D-glutamyl-meso-2,6-diaminopimelate + D-Alanyl-D-alanine <=> ADP + Orthophosphate + UDP-N-acetylmuramoyl-L-alanyl-D-glutamyl-6-carboxy-L-lysyl-D-alanyl-D-alanine (R04617, EC 6.3.2.10). Catalysed by UDP-N-acetylmuramoyl-tripeptide--D-alanyl-D-alanine ligase: murF.
* UDP-N-acetylmuramoyl-L-alanyl-D-glutamyl-6-carboxy-L-lysyl-D-alanyl-D-alanine + di-trans,poly-cis-Undecaprenyl phosphate => Undecaprenyl-diphospho-N-acetylmuramoyl-L-alanyl-D-glutamyl-meso-2,6-diaminopimeloyl-D-alanyl-D-alanine. UDP-N-acetylmuramoyl-L-alanyl-D-glutamyl-6-carboxy-L-lysyl-D-alanyl-D-alanine + di-trans,poly-cis-Undecaprenyl phosphate <=> UMP + Undecaprenyl-diphospho-N-acetylmuramoyl-L-alanyl-D-glutamyl-meso-2,6-diaminopimeloyl-D-alanyl-D-alanine (R05630, EC 2.7.8.13). Catalysed by phospho-N-acetylmuramoyl-pentapeptide-transferase: mraY.
* Undecaprenyl-diphospho-N-acetylmuramoyl-L-alanyl-D-glutamyl-meso-2,6-diaminopimeloyl-D-alanyl-D-alanine => Undecaprenyl-diphospho-N-acetylmuramoyl-(N-acetylglucosamine)-L-alanyl-D-glutamyl-meso-2,6-diaminopimeloyl-D-alanyl-D-alanine. Undecaprenyl-diphospho-N-acetylmuramoyl-L-alanyl-D-glutamyl-meso-2,6-diaminopimeloyl-D-alanyl-D-alanine + UDP-N-acetyl-alpha-D-glucosamine <=> Undecaprenyl-diphospho-N-acetylmuramoyl-(N-acetylglucosamine)-L-alanyl-D-glutamyl-meso-2,6-diaminopimeloyl-D-alanyl-D-alanine + UDP (R05032, EC 2.4.1.227). Catalysed by UDP-N-acetylglucosamine--N-acetylmuramyl-(pentapeptide) pyrophosphoryl-undecaprenol N-acetylglucosamine transferase: murG1, murG3.
* UDP-N-acetyl-3-(1-carboxyvinyl)-D-glucosamine => UDP-N-acetylmuramate. UDP-N-acetylmuramate + NADP+ <=> UDP-N-acetyl-3-(1-carboxyvinyl)-D-glucosamine + NADPH + H+ (R03192, EC 1.3.1.98). Catalysed by UDP-N-acetylmuramate dehydrogenase: murB.
* D-Alanine <=> D-Alanyl-D-alanine. ATP + 2 D-Alanine <=> ADP + Orthophosphate + D-Alanyl-D-alanine (R01150, EC 6.3.2.4). Catalysed by D-alanine-D-alanine ligase: ddl (PPSC2_04005), ddlB (PPSC2_12130).
* di-trans,poly-cis-Undecaprenol => di-trans,poly-cis-Undecaprenyl phosphate. ATP + di-trans,poly-cis-Undecaprenol <=> ADP + di-trans,poly-cis-Undecaprenyl phosphate (R05626, EC 2.7.1.66). Catalysed by undecaprenol kinase: dgkA (PPSC2_16845).
* trans,trans-Farnesyl diphosphate => di-trans,poly-cis-Undecaprenyl diphosphate. trans,trans-Farnesyl diphosphate + 8 Isopentenyl diphosphate <=> di-trans,poly-cis-Undecaprenyl diphosphate + 8 Diphosphate (R06447, EC 2.5.1.31). Catalysed by undecaprenyl diphosphate synthase: uppS (PPSC2_10050).
* di-trans,poly-cis-Undecaprenyl diphosphate => di-trans,poly-cis-Undecaprenyl phosphate. di-trans,poly-cis-Undecaprenyl diphosphate + H2O <=> di-trans,poly-cis-Undecaprenyl phosphate + Orthophosphate (R05627, EC 3.6.1.27). Catalysed by undecaprenyl-diphosphatase: bacA3 (PPSC2_21630); undecaprenyl-diphosphatase: bcrC (PPSC2_11460).

[Other genes on the map]
* pbpF (PPSC2_13955): penicillin-binding protein [K12555; EC 2.4.99.28, 3.4.16.4]
* pbpG (PPSC2_00605): carboxypeptidase [K21464; EC 2.4.99.28, 3.4.16.4]
* ftsW1 (PPSC2_15545): stage V sporulation protein E [K03588; EC 2.4.99.28]
* ftsW3 (PPSC2_16610): stage V sporulation protein E [K03588; EC 2.4.99.28]
* rodA (PPSC2_23345): cell cycle protein [K05837; EC 2.4.99.28]
* pbpB (PPSC2_16640): stage V sporulation protein D [K08724]
* spoVD (PPSC2_16635): stage V sporulation protein D [K08384]
* pbp3 (PPSC2_20565): cell division protein FtsI [K21465]
* dacA1 (PPSC2_00445): peptidase M15 [K07258; EC 3.4.16.4]
* dacB (PPSC2_14800): peptidase M15 [K07258; EC 3.4.16.4]
* dacF (PPSC2_14900): D-alanyl-D-alanine carboxypeptidase [K07258; EC 3.4.16.4]
* dacA3 (PPSC2_25395): peptidase M15 [K07258; EC 3.4.16.4]
* yodJ (PPSC2_02955): peptidase M15 [K07260; EC 3.4.17.14]
* pdpF1 (PPSC2_15350): carboxypeptidase [K03693]
* pdpF3 (PPSC2_15600): carboxypeptidase [K03693]

Name of this pathway: Peptidoglycan biosynthesis - Paenibacillus polymyxa SC2
KEGG pathway ppm00550
Class: Metabolism > Glycan biosynthesis and metabolism
